Drug metabolism in Campylobacter coli 7 1
Subsystem of AGORA2 Campylobacter coli 7 1, a genome-scale metabolic model of Campylobacter coli 7 1, version 2.01. It holds 4 reactions and 2 genes.

1. Chloramphenicol Microbiota nitroreduction (CAP_NR)
   Chloramphenicol + H+ + NADPH <=> H2O + NADP+ + Nitrosochloramphenicol  (cytosol)
   Genes: 887281.3.954.peg or 887281.3.955.peg

2. Cytochrome Cbb3 oxidase (Ubiquinol), periplasmatic (CCOuqpp)
   4 H+ [cytosol] + 0.5 O2 [cytosol] + Ubiquinol-8 [cytosol] => H2O [cytosol] + 4 H+ [periplasm] + Ubiquinone-8 [cytosol]

3. Clonazepam Microbiota nitroreduction (CZP_NR)
   Clonazepam + 3 H+ + 3 NADPH <=> 7-Aminoclonazepam + 2 H2O + 3 NADP+  (cytosol)
   Genes: 887281.3.954.peg or 887281.3.955.peg

4. Nitrazepam Microbiota nitroreduction (NZP_NR)
   3 H+ + 3 NADPH + Nitrazepam, Benzalin, Neozepam <=> 7-Amino Nitrozepam + 2 H2O + 3 NADP+  (cytosol)
   Genes: 887281.3.954.peg or 887281.3.955.peg

Genes: 887281.3.954.peg, 887281.3.955.peg